thiazole biosynthesis I (facultative anaerobic bacteria) in an organism that the file does not name
Subsystem of halo_metacycmodel_100 (Halo-GEM), a genome-scale metabolic model of an organism that the file does not name. It holds 4 reactions and 3 genes.

reaction | equation | compartment | EC | gene rule | PMID
1-deoxy-D-xylulose-5-phosphate synthase;1-deoxy-D-xylulose 5-phosphate synthase;1-deoxyxylulose-5-phosphate synthase | D-glyceraldehyde 3-phosphate + H+ + pyruvate => CO2 + 1-deoxy-D-xylulose 5-phosphate | system | 2.2.1.7 | TD01GL003632 | -
thiazole synthase;1-deoxy-D-xylulose 5-phosphate:thiol sulfurtransferase | 2-iminoacetate + 1-deoxy-D-xylulose 5-phosphate + C-terminal Gly-NH-CH(2)-C(O)SH residue => 2-[(2R,5Z)-2-carboxy-4-methylthiazol-5(2H)-ylidene]ethyl phosphate + C-terminal Gly-Gly residue + 2 H2O | system | 2.8.1.10 | TD01GL003670 | 14567704
cysteine desulfurase;L-cysteine:[protein cysteine] sulfurtransferase | L-cysteine + -Cys- => L-alanine + C15812 | system | - | TD01GL000663 | -
cysteine :[Thil sulfur-protein cysteine] sulfurtransferase | C15812 + Sulfur-Carrier-Proteins-ThiI => -Cys- + C15812 | system | - | TD01GL000663 | 12714048